# Cardiolipin Biosynthesis CL(a-13:0/15:0/i-15:0/18:0) (SMP0232179)

Organism: Homo sapiens
Category: Metabolite Pathway / Metabolic

## Description
Cardiolipin (CL) is an important component of the inner mitochondrial membrane where it constitutes about 20% of the total lipid composition. It is essential for the optimal function of numerous enzymes that are involved in mitochondrial energy metabolism (Wikipedia). Cardiolipin biosynthesis occurs mainly in the mitochondria, but there also exists an alternative synthesis route for CDP-diacylglycerol that takes place in the endoplasmic reticulum. This second route may supplement this pathway. All membrane-localized enzymes are coloured dark green in the image. First, dihydroxyacetone phosphate (or glycerone phosphate) from glycolysis is used by the cytosolic enzyme glycerol-3-phosphate dehydrogenase [NAD(+)] to synthesize sn-glycerol 3-phosphate. Second, the mitochondrial outer membrane enzyme glycerol-3-phosphate acyltransferase esterifies an acyl-group to the sn-1 position of sn-glycerol 3-phosphate to form 1-acyl-sn-glycerol 3-phosphate (lysophosphatidic acid or LPA). Third, the enzyme 1-acyl-sn-glycerol-3-phosphate acyltransferase converts LPA into phosphatidic acid (PA or 1,2-diacyl-sn-glycerol 3-phosphate) by esterifying an acyl-group to the sn-2 position of the glycerol backbone. PA is then transferred to the inner mitochondrial membrane to continue cardiolipin synthesis. Fourth, magnesium-dependent phosphatidate cytidylyltransferase catalyzes the conversion of PA into CDP-diacylglycerol. Fifth, CDP-diacylglycerol--glycerol-3-phosphate 3-phosphatidyltransferase synthesizes phosphatidylglycerophosphate (PGP). Sixth, phosphatidylglycerophosphatase and protein-tyrosine phosphatase dephosphorylates PGP to form phosphatidylglycerol (PG). Last, cardiolipin synthase catalyzes the synthesis of cardiolipin by transferring a phosphatidyl group from a second CDP-diacylglycerol to PG. It requires a divalent metal cation cofactor.

## Reactions among these elements
1. Dihydroxyacetone phosphate + NADH => Glycerol 3-phosphate + NAD; catalysed by Glycerol-3-phosphate dehydrogenase [NAD(+)], cytoplasmic (GPD1)
2. Anteisotridecanoyl-CoA + Glycerol 3-phosphate => Coenzyme A + LysoPA(a-13:0/0:0); catalysed by Glycerol-3-phosphate acyltransferase (GPAM)

## Proteins
Glycerol-3-phosphate dehydrogenase [NAD(+)], cytoplasmic (GPD1, P21695); 1-Acyl-sn-glycerol-3-phosphate acyltransferase epsilon (AGPAT5, Q9NUQ2); Phosphatidate cytidylyltransferase 2 (CDS2, O95674); CDP-diacylglycerol--glycerol-3-phosphate 3-phosphatidyltransferase, mitochondrial (PGS1, Q32NB8); Phosphatidylglycerophosphatase and protein-tyrosine phosphatase 1 (PTPMT1, Q8WUK0); Cardiolipin synthase (CRLS1, Q9UJA2); Glycerol-3-phosphate acyltransferase

## Genes in the diagram
GPAM

## Metabolites
Anteisotridecanoyl-CoA; Coenzyme A; Cytidine monophosphate; Cytidine triphosphate; Dihydroxyacetone phosphate; Glycerol 3-phosphate; Hydrogen Ion; LysoPA(a-13:0/0:0); NAD; NADH; Pentadecanoyl-CoA; PG(16:0/16:0); Phosphate; Pyrophosphate; Water

## References
PMID 16678169, PMID 21173190, PMID 22409430, PMID 18238778, PMID 16460752, PMID 24549054, PMID 7772607, PMID 14702039, PMID 17974005